Folate metabolism in Staphylococcus aureus M1193
Subsystem of AGORA2 Staphylococcus aureus M1193, a genome-scale metabolic model of Staphylococcus aureus M1193, version 2.01. It holds 24 reactions and 18 genes.

reaction | equation | compartment | EC | gene rule | PMID
4-amino-4-deoxychorismate synthase | chorismate + L-glutamine => 4-amino-4-deoxychorismate + L-glutamate | cytosol | 2.6.1.85 | 1303784.3.1522_21.peg or 1303784.3.1523_22.peg | -
4-aminobenzoate synthase | 4-amino-4-deoxychorismate => 4-Aminobenzoate + H+ + Pyruvate | cytosol | 4.1.3.38 | 1303784.3.1523_22.peg or 1303784.3.1524.peg | -
dihydropteroate synthase | 2-Amino-4-hydroxy-6-hydroxymethyl-7,8-dihydropteridine + 4-Aminobenzoate => Dihydropteroate + H2O | cytosol | 2.5.1.15 | I893_RS10560 | -
dihydrofolate synthase | ATP + Dihydropteroate + L-glutamate => ADP + 7,8-Dihydrofolate + H+ + phosphate | cytosol | 6.3.2.12 | 1303784.3.2444_11_19.peg | -
dihydrofolate reductase | 7,8-Dihydrofolate + NADP+ <=> Folate + NADPH | cytosol | 1.5.1.3 | I893_RS15030 | -
Dihydrofolate Reductase | 7,8-Dihydrofolate + H+ + NADPH <=> NADP+ + 5,6,7,8-Tetrahydrofolate | cytosol | 1.5.1.3 | 1303784.3.2208_12.peg | -
TetrahydrofolateL-glutamate gamma-ligase (ADP-forming) | ATP + L-glutamate + 5,6,7,8-Tetrahydrofolate => ADP + H+ + phosphate + Tetrahydrofolyl-[Glu](2) | cytosol | 6.3.2.17 | 1303784.3.2444_11_19.peg | -
Formate-Tetrahydrofolate Ligase | ATP + Formate + 5,6,7,8-Tetrahydrofolate => 10-Formyltetrahydrofolate + ADP + phosphate | cytosol | 6.3.2.17 | I893_RS16505 | -
Folylpolyglutamate Synthetase (10Fthf) | 10-Formyltetrahydrofolate + ATP + 4 L-glutamate => 10-formyltetrahydrofolate-[Glu](5) + ADP + 3 H2O + H+ + phosphate | cytosol | 6.3.2.17 | I893_RS16170 and I893_RS16170 | -
Methenyltetrahydrofolate Cyclohydrolase | H2O + 5,10-Methenyltetrahydrofolate <=> 10-Formyltetrahydrofolate + H+ | cytosol | 3.5.4.9 | I893_RS16505 or (I893_RS13220 and I893_RS13220) | -
dihydropteroate synthase | 2-Amino-4-hydroxy-6-hydroxymethyl-7,8-dihydropteridine diphosphate + 4-Aminobenzoate => Dihydropteroate + Diphosphate | cytosol | 2.5.1.15 | 1303784.3.1324.peg | -
alkaline phosphatase (Dihydroneopterin) | 7,8-dihydroneopterin 3-triphosphate(4-) + 3 H2O => Dihydroneopterin + 2 H+ + 3 phosphate | cytosol | 3.1.3.1 | I893_RS07785 | -
dihydroneopterin aldolase | Dihydroneopterin => 2-Amino-4-hydroxy-6-hydroxymethyl-7,8-dihydropteridine + glycolaldehyde | cytosol | 4.1.2.25 | 1303784.3.1325_7.peg | -
2-amino-4-hydroxy-6-hydroxymethyldihydropteridine diphosphokinase | 2-Amino-4-hydroxy-6-hydroxymethyl-7,8-dihydropteridine + ATP => 2-Amino-4-hydroxy-6-hydroxymethyl-7,8-dihydropteridine diphosphate + AMP + H+ | cytosol | 2.7.6.3 | 1303784.3.1326.peg | -
Meso-diaminopimelate D-dehydrogenase | meso-2,6-Diaminoheptanedioate + H2O + NADP+ <=> H+ + L-2-Amino-6-oxopimelate + NADPH + Ammonium | cytosol | 1.4.1.16 | 1303784.3.2183.peg | -
Dihydroneopterin triphosphate pyrophosphatase | 7,8-dihydroneopterin 3-triphosphate(4-) + H2O => Dihydroneopterin monophosphate + H+ + Diphosphate | cytosol | 3.6.1.- | - | -
Dihydroneopterin monophosphate dephosphorylase | Dihydroneopterin monophosphate + H2O => Dihydroneopterin + phosphate | cytosol | 3.6.1.- | - | -
5-Formethyltetrahydrofolate Cyclo-Ligase | 5-formyltetrahydrofolate(2-) + ATP => ADP + 5,10-Methenyltetrahydrofolate + phosphate | cytosol | 6.3.3.2 | I893_RS15625 | -
Methylenetetrahydrofolate Dehydrogenase (NADP) | 5,10-Methylenetetrahydrofolate + NADP+ <=> 5,10-Methenyltetrahydrofolate + NADPH | cytosol | 1.5.1.5 | I893_RS13220 and I893_RS13220 | -
methylenetetrahydrofolate reductase NADPH2 | 5-Methyltetrahydrofolate + NADP+ <=> 2 H+ + 5,10-Methylenetetrahydrofolate + NADPH | cytosol | 1.5.1.20 | I893_RS09905 | -
GTP 7, 8-8, 9-Dihydrolase | GTP + H2O => Formamidopyrimidine nucleoside triphosphate | cytosol | 3.5.4.16 | I893_RS10885 | -
Formamidopyrimidine Nucleoside Triphosphate 7, 8-8, 9-Dihydrolase | Formamidopyrimidine nucleoside triphosphate + H2O => 2,5-Diaminopyrimidine nucleoside triphosphate + Formate + H+ | cytosol | 3.5.4.16 | I893_RS10885 | -
GTP 7, 8-8, 9-Dihydrolase | 2,5-Diaminopyrimidine nucleoside triphosphate => 2,5-Diamino-6-(5-triphosphoryl-3,4-trihydroxy-2-oxopentyl)- amino-4-oxopyrimidine | cytosol | 3.5.4.16 | I893_RS10885 | -
2-Amino-4-Hydroxy-6- (Erythro-1, 2, 3-Trihydroxypropyl) Dihydropteridine Triphosphate 7, 8-8, 9-Dihydrolase | 7,8-dihydroneopterin 3-triphosphate(4-) + H2O => 2,5-Diamino-6-(5-triphosphoryl-3,4-trihydroxy-2-oxopentyl)- amino-4-oxopyrimidine | cytosol | 3.5.4.16 | I893_RS10885 | -

Genes: 1303784.3.1523_22.peg, 1303784.3.1524.peg, 1303784.3.1522_21.peg, I893_RS07785, 1303784.3.2183.peg, I893_RS15030, 1303784.3.2208_12.peg, 1303784.3.2444_11_19.peg, 1303784.3.1325_7.peg, I893_RS10560, 1303784.3.1324.peg, I893_RS16170, I893_RS15625, I893_RS16505, 1303784.3.1326.peg, I893_RS09905, I893_RS13220, I893_RS10885